One subsystem of Path2Models BMID000000140428, a genome-scale metabolic model of Brucella melitensis biotype 1 (strain 16M / ATCC 23456 / NCTC 10094): 24 reactions and 47 genes.
The model assigns no subsystems; reactions are grouped by the KEGG pathway of their KEGG reaction, so a group may be only a fragment of its pathway. Arrows are two-way because the pipeline did not curate directions.

1. (S)-3-Hydroxybutanoyl-CoA hydro-lyase, EC 4.2.1.-, 4.2.1.116, 4.2.1.17, 4.2.1.55
   H2O + crotonoyl-CoA(4-) <-> (S)-3-hydroxybutanoyl-CoA(4-)  (intracellular)
   Genes: BME_RS09630 [BMEI1945] or BME_RS12615 [BMEII0497] or BMEI0022 or BMEI0023

2. (S)-3-Hydroxybutanoyl-CoA:NAD+ oxidoreductase, EC 1.1.1.157, 1.1.1.211, 1.1.1.35
   H(+) + NADH(2-) + acetoacetyl-CoA(4-) <-> (S)-3-hydroxybutanoyl-CoA(4-) + NAD(+)  (intracellular)
   Genes: BME_RS12615 [BMEII0497] or BME_RS00460 [BMEI0099] or BME_RS11245 [BMEII0215] or BME_RS15155 [BMEII1020]

3. (S)-3-Hydroxybutanoyl-CoA 3-epimerase, EC 5.1.2.3
   (R)-3-hydroxybutanoyl-CoA(4-) <-> (S)-3-hydroxybutanoyl-CoA(4-)  (intracellular)
   Genes: BME_RS12615 [BMEII0497]

4. (S)-3-Hydroxybutanoyl-CoA:NADP+ oxidoreductase, EC 1.1.1.157, 1.1.1.35
   H(+) + acetoacetyl-CoA(4-) + NADPH <-> (S)-3-hydroxybutanoyl-CoA(4-) + NADP(+)  (intracellular)
   Genes: BME_RS00460 [BMEI0099] or BME_RS11245 [BMEII0215] or BME_RS15155 [BMEII1020] or BME_RS12615 [BMEII0497]

5. Succinate-semialdehyde:NADP+ oxidoreductase, EC 1.2.1.16, 1.2.1.79
   2 H(+) + succinate(2-) + NADPH <-> 4-oxobutanoate + H2O + NADP(+)  (intracellular)
   Genes: BME_RS01900 [BMEI0386] or BME_RS11295 [BMEII0225]

6. R03545, EC 1.1.1.-
   H(+) + butanal + NADPH <-> butan-1-ol + NADP(+)  (intracellular)
   Genes: BME_RS02105 [BMEI0420] or BME_RS06985 [BMEI1388] or BME_RS07435 [BMEI1489] or BME_RS07915 [BMEI1588] or BME_RS08495 [BMEI1710] or BME_RS08755 [BMEI1764] or BME_RS12285 [BMEII0428] or BME_RS14425 [BMEII0866] or BME_RS15675 [BMEII1126]

7. R03544, EC 1.1.1.-
   H(+) + NADH(2-) + butanal <-> butan-1-ol + NAD(+)  (intracellular)
   Genes: BME_RS02105 [BMEI0420] or BME_RS06985 [BMEI1388] or BME_RS07435 [BMEI1489] or BME_RS07915 [BMEI1588] or BME_RS08495 [BMEI1710] or BME_RS08755 [BMEI1764] or BME_RS12285 [BMEII0428] or BME_RS14425 [BMEII0866] or BME_RS15675 [BMEII1126]

8. (R)-3-Hydroxybutanoate:NAD+ oxidoreductase, EC 1.1.1.30
   (R)-3-hydroxybutanoate + NAD(+) <-> H(+) + NADH(2-) + acetoacetate  (intracellular)
   Genes: BME_RS01305 [BMEI0268] or ltnD [BMEII1090]

9. (S)-3-hydroxy-3-methylglutaryl-CoA acetoacetate-lyase (acetyl-CoA-forming), EC 4.1.3.4
   acetoacetate + acetyl-CoA(4-) <-> (3S)-3-hydroxy-3-methylglutaryl-CoA(5-)  (intracellular)
   Genes: BME_RS09540 [BMEI1926]

10. Acetoacetate:CoA ligase (AMP-forming), EC 6.2.1.16
   diphosphate(3-) + acetoacetyl-CoA(4-) + AMP <-> CoA + acetoacetate + ATP  (intracellular)
   Genes: BMEI1921 or BMEI1922

11. Succinate-semialdehyde:NAD+ oxidoreductase, EC 1.2.1.16, 1.2.1.24
   2 H(+) + NADH(2-) + succinate(2-) <-> 4-oxobutanoate + H2O + NAD(+)  (intracellular)
   Genes: BME_RS01900 [BMEI0386] or BME_RS11295 [BMEII0225]

12. 4-Hydroxybutanoate:NAD+ oxidoreductase, EC 1.1.1.61
   H(+) + NADH(2-) + 4-oxobutanoate <-> 4-hydroxybutyrate + NAD(+)  (intracellular)
   Genes: denD [BMEII1094]

13. Butanoyl-CoA:(acceptor) 2,3-oxidoreductase, EC 1.3.1.44, 1.3.8.1, 1.3.99.2
   H(+) + NADH(2-) + crotonoyl-CoA(4-) <-> butanoyl-CoA + NAD(+)  (intracellular)
   Genes: BME_RS07590 [BMEI1521] or BME_RS12605 [BMEII0495]

14. Butanoyl-CoA:oxygen 2-oxidoreductase, EC 1.3.3.6, 1.3.8.1, 1.3.8.7, 1.3.99.-, 1.3.99.2, 1.3.99.3
   H(+) + crotonoyl-CoA(4-) + FADH2 <-> H(+) + butanoyl-CoA + FAD  (intracellular)
   Genes: BME_RS07590 [BMEI1521] or BME_RS12605 [BMEII0495]

15. 4-aminobutyrate transaminase (pyruvate dependent), EC 2.6.1.-, 2.6.1.96
   4-oxobutanoate + L-alanine zwitterion <-> 4-aminobutanoate + pyruvate  (intracellular)
   Genes: BME_RS08720 [BMEI1757]

16. L-glutamate 1-carboxy-lyase (4-aminobutanoate-forming), EC 4.1.1.15, 4.1.1.19
   H(+) + L-glutamate <-> CO(2) + 4-aminobutanoate  (intracellular)
   Genes: gad [BMEII0910] or BMEII0911

17. 4-aminobutanoate:2-oxoglutarate aminotransferase, EC 2.6.1.19
   4-oxobutanoate + L-glutamate <-> 4-aminobutanoate + 2-oxoglutarate  (intracellular)
   Genes: BME_RS08720 [BMEI1757]

18. pyruvate:pyruvate acetaldehydetransferase (decarboxylating), EC 2.2.1.6, 4.1.3.18
   H(+) + 2 pyruvate <-> CO(2) + 2-acetyllactate  (intracellular)
   Genes: BME_RS03075 [BMEI0617] or ilvN [BMEI0618] or BME_RS11905 [BMEII0351]

19. pyruvate:ferredoxin 2-oxidoreductase (CoA-acetylating), EC 1.2.7.-, 1.2.7.1
   H(+) + CO(2) + reduced ferredoxin + acetyl-CoA(4-) <-> CoA + oxidized ferredoxin + pyruvate  (intracellular)
   Genes: lpdA [BMEI0145] or pdhA [BMEI0854] or BME_RS04270 [BMEI0855] or BME_RS04275 [BMEI0856] or lpdA [BMEI0857] or BME_RS10475 [BMEII0060] or BME_RS11260 [BMEII0218] or BMEII0744 or lpdA [BMEII0745]

20. Acetyl-CoA:formate C-acetyltransferase, EC 1.97.1.4, 2.3.1.54
   CoA + pyruvate <-> acetyl-CoA(4-) + formate  (intracellular)
   Genes: lpdA [BMEI0145] or pdhA [BMEI0854] or BME_RS04270 [BMEI0855] or BME_RS04275 [BMEI0856] or lpdA [BMEI0857] or BME_RS10475 [BMEII0060] or BME_RS11260 [BMEII0218] or BMEII0744 or lpdA [BMEII0745]

21. Acetyl-CoA:acetyl-CoA C-acetyltransferase, EC 2.3.1.16, 2.3.1.9
   CoA + acetoacetyl-CoA(4-) <-> 2 acetyl-CoA(4-)  (intracellular)
   Genes: BME_RS01335 [BMEI0274] or BME_RS12610 [BMEII0496] or BME_RS14195 [BMEII0817]

22. (3R)-3-Hydroxybutanoyl-CoA hydro-lyase, EC 1.1.1.36, 4.2.1.55
   H2O + crotonoyl-CoA(4-) <-> (R)-3-hydroxybutanoyl-CoA(4-)  (intracellular)
   Genes: BMEI0022 or BMEI0023

23. R03937, EC 4.2.1.-
   4 H(+) + H2O + trans-glutaconyl-CoA <-> 3 H(+) + 2-Hydroxyglutaryl-CoA  (intracellular)
   Genes: BME_RS02390 [BMEI0478]

24. Succinate:ubiquinone oxidoreductase, EC 1.3.5.1
   succinate(2-) + Ubiquinone <-> Ubiquinol + fumarate(2-)  (intracellular)
   Genes: sdhC [BMEI0159] or sdhD [BMEI0160] or sdhA [BMEI0161] or BME_RS00770 [BMEI0162]

Subsystem: Butanoate metabolism